One subsystem of Automatically generated model for Zebrafish-Brain-het - Zebrafish-Brain-het (SimonLammmm/ad-pd-retinoid), a genome-scale metabolic model of an organism or community that the file does not name: 18 reactions.
The model file names no subsystems; reactions are grouped by the subsystem or pathway that their identifiers have in BiGG, VMH, KEGG or MetaCyc, so a group may be only a fragment of its pathway.

1. [endoplasmic reticulum membrane], EC 1.14.14.1
   Hydroxytamoxifen <-> Endoxifen  (membrane)

2. [endoplasmic reticulum membrane], EC 1.14.14.1
   Hydroxytamoxifen <-> Endoxifen  (membrane)

3. carboxyphosphamide:NAD+ oxidoreductase [cytosol], EC 1.2.1.5
   H2O + NAD+ + Aldophosphamide -> NADH + H+ + Carboxyphosphamide  (cytoplasm)

4. carboxyphosphamide:NADP+ oxidoreductase [cytosol], EC 1.2.1.5
   H2O + NADP+ + Aldophosphamide <-> NADPH + H+ + Carboxyphosphamide  (cytoplasm)

5. [endoplasmic reticulum membrane], EC 1.14.14.1
   NADPH [cytoplasm] + O2 [cytoplasm] + H+ [cytoplasm] + Carbamazepine [cytoplasm] <-> H2O [cytoplasm] + NADP+ [cytoplasm] + Carbamazepine epoxide [membrane]

6. [endoplasmic reticulum membrane], EC 1.14.14.1
   NADPH [endoplasmic reticulum lumen] + O2 [endoplasmic reticulum lumen] + H+ [endoplasmic reticulum lumen] + Carbamazepine [endoplasmic reticulum lumen] <-> H2O [endoplasmic reticulum lumen] + NADP+ [endoplasmic reticulum lumen] + Carbamazepine epoxide [membrane]

7. [endoplasmic reticulum membrane], EC 1.14.14.1
   NADPH [cytoplasm] + O2 [cytoplasm] + H+ [cytoplasm] + Carbamazepine [cytoplasm] <-> H2O [cytoplasm] + NADP+ [cytoplasm] + 3-Hydroxycarbamazepine [membrane]

8. [endoplasmic reticulum membrane], EC 1.14.14.1
   NADPH [endoplasmic reticulum lumen] + O2 [endoplasmic reticulum lumen] + H+ [endoplasmic reticulum lumen] + Carbamazepine [endoplasmic reticulum lumen] <-> H2O [endoplasmic reticulum lumen] + NADP+ [endoplasmic reticulum lumen] + 3-Hydroxycarbamazepine [membrane]

9. [endoplasmic reticulum membrane], EC 1.14.14.1
   2-Hydroxycarbamazepine <-> 2-Hydroxyiminostilbene  (membrane)

10. [endoplasmic reticulum membrane], EC 1.14.14.1
   2-Hydroxycarbamazepine <-> 2-Hydroxyiminostilbene  (membrane)

11. [endoplasmic reticulum membrane], EC 1.14.14.1
   Methadone <-> EDDP  (membrane)

12. [endoplasmic reticulum membrane], EC 1.14.14.1
   Methadone <-> EDDP  (membrane)

13. [endoplasmic reticulum membrane], EC 1.14.14.1
   EDDP <-> EMDP  (membrane)

14. [endoplasmic reticulum membrane], EC 1.14.14.1
   EDDP <-> EMDP  (membrane)

15. [endoplasmic reticulum membrane], EC 1.14.14.1
   LAAM <-> nor-LAAM  (membrane)

16. [endoplasmic reticulum membrane], EC 1.14.14.1
   LAAM <-> nor-LAAM  (membrane)

17. [endoplasmic reticulum membrane], EC 1.14.14.1
   nor-LAAM <-> dinor-LAAM  (membrane)

18. [endoplasmic reticulum membrane], EC 1.14.14.1
   nor-LAAM <-> dinor-LAAM  (membrane)

Subsystem: Drug metabolism - cytochrome P450